AGORA2 Salmonella enterica subsp enterica serovar Typhimurium str D23580: Vitamin B6 metabolism
Organism: Salmonella enterica subsp enterica serovar Typhimurium str D23580
15 reactions and 21 genes.

reaction | equation | compartment | EC | gene rule | PMID
E4PD: Erythrose 4-phosphate dehydrogenase | D-Erythrose 4-phosphate + H2O + NAD+ <=> 4-Phospho-D-erythronate + 2 H+ + NADH | cytosol | 1.2.1.72 | STMMW_RS06700 or (WP_000218338.1 or STMMW_RS15710) | -
PERD: Erythronate 4-phosphate (4per) dehydrogenase | 4-Phospho-D-erythronate + NAD+ <=> H+ + NADH + 2-Oxo-3-hydroxy-4-phosphobutanoate | cytosol | 1.1.1.290 | 568708.3.2533_3.peg | -
OHPBAT: O-Phospho-4-hydroxy-L-threonine:2-oxoglutarate aminotransferase | L-glutamate + 2-Oxo-3-hydroxy-4-phosphobutanoate <=> 2-Oxoglutarate + O-Phospho-4-hydroxy-L-threonine | cytosol | 2.6.1.52 | 568708.3.1017.peg | -
4HTHRS: 4-Hydroxy-L-threonine synthase | H2O + O-Phospho-4-hydroxy-L-threonine => 4-Hydroxy-L-threonine + phosphate | cytosol | 4.2.3.1 | STMMW_RS00020 or WP_000781105.1 | -
PHTHRDH: NAD-dependent threonine 4-phosphate dehydrogenase | NAD+ + O-Phospho-4-hydroxy-L-threonine <=> 2-Amino-3-oxo-4-phosphonooxybutyrate + H+ + NADH | cytosol | 1.1.1.262 | 568708.3.174_7.peg or 568708.3.95_6.peg | -
AMOPBHL: 4-hydroxythreonine-4-phosphate dehydrogenase | 2-Amino-3-oxo-4-phosphonooxybutyrate + H+ => 3-Amino-2-oxopropyl phosphate + CO2 | cytosol | 1.1.1.262 | STMMW_RS00830 or STMMW_RS00465 | -
PDX5PSYN: pyridoxine 5-phosphate synthase | 3-Amino-2-oxopropyl phosphate + 1-deoxy-D-xylulose 5-phosphate => 2 H2O + H+ + Pyridoxine 5-phosphate + phosphate | cytosol | 2.6.99.2 | 568708.3.2751.peg | -
PDX5PO: Pyridoxine 5-Phosphate Oxidase | O2 + Pyridoxine 5-phosphate => Hydrogen peroxide + Pyridoxal 5-phosphate | cytosol | 1.4.3.5 | 568708.3.1519.peg | -
PYDXPP: Pyridoxal 5-Phosphate Phosphatase | H2O + Pyridoxal 5-phosphate => phosphate + Pyridoxal | cytosol | 3.1.3.74 | 568708.3.4240_16.peg | -
PYDXK: Pyridoxal Kinase | ATP + Pyridoxal => ADP + H+ + Pyridoxal 5-phosphate | cytosol | 2.7.1.35 | 568708.3.1521_11.peg or 568708.3.2597_11.peg | -
PDX5PO2: pyridoxine 5-phosphate oxidase (anaerboic | NAD+ + Pyridoxine 5-phosphate => H+ + NADH + Pyridoxal 5-phosphate | cytosol | 1.4.3.5 | - | -
POTOR: 4-(phosphonooxy)threonine:NAD oxidoreductase | NAD+ + O-Phospho-4-hydroxy-L-threonine <=> 3-Amino-2-oxopropyl phosphate + CO2 + NADH | cytosol | - | STMMW_RS00830 or STMMW_RS00465 | -
PYDAMK: Pyridoxamine Kinase | ATP + Pyridoxamine => ADP + H+ + Pyridoxamine 5-phosphate | cytosol | 2.7.1.35 | (STMMW_RS07495 or STMMW_RS12700) or (STMMW_RS00015 or WP_000241685.1) | -
PYAM5POr: Pyridoxamine 5-Phosphate Oxidase | H2O + O2 + Pyridoxamine 5-phosphate => Hydrogen peroxide + Ammonium + Pyridoxal 5-phosphate | cytosol | 1.4.3.5 | STMMW_RS07485 | -
PYDXNK: Pyridoxine Kinase | ATP + Pyridoxine => ADP + H+ + Pyridoxine 5-phosphate | cytosol | 2.7.1.35 | (STMMW_RS12700 or STMMW_RS07495) or (WP_000241685.1 or STMMW_RS00015) | -

Genes: STMMW_RS00020, WP_000781105.1, STMMW_RS00830, STMMW_RS00465, STMMW_RS06700, WP_000218338.1, STMMW_RS15710, 568708.3.1017.peg, 568708.3.1519.peg, 568708.3.2751.peg, 568708.3.2533_3.peg, 568708.3.174_7.peg, 568708.3.95_6.peg, STMMW_RS07485, STMMW_RS07495, STMMW_RS12700, STMMW_RS00015, WP_000241685.1, 568708.3.1521_11.peg, 568708.3.2597_11.peg, 568708.3.4240_16.peg